matlab (SysBioChalmers/nomenclature-toolbox): Lysine biosynthesis
Organism: an organism or community that the file does not name
6 reactions and 5 genes.
The model file names no subsystems; reactions are grouped by the subsystem or pathway that their identifiers have in BiGG, VMH, KEGG or MetaCyc, so a group may be only a fragment of its pathway.

reaction | equation | compartment | EC | gene rule | PMID
rxn00313_c0: meso-2,6-Diaminoheptanedioate carboxy-lyase | H+ + meso-2,6-Diaminopimelate <-> CO2 + L-Lysine | cytosol | 4.1.1.20 | kb|g.23407.CDS.1641 | -
rxn03086_c0: Acetyl-L,L-diaminopimelate aminotransferase | 2-Oxoglutarate + N-acetyl-LL-2,6-diaminopimelate <-> L-Glutamate + L-2-Acetamido-6-oxopimelate | cytosol | 2.6.1.- | kb|g.23407.CDS.348 | -
rxn03030_c0: Acetyl-CoA:L-2,3,4,5-tetrahydrodipicolinate N2-acetyltransferase | Acetyl-CoA + H2O + tetrahydrodipicolinate <-> CoA + L-2-Acetamido-6-oxopimelate | cytosol | 2.3.1.89 | kb|g.23407.CDS.632 or kb|g.23407.CDS.518 | -
rxn03012_c0: rxn03012 | L-2-Amino-6-oxopimelate -> H+ + H2O + tetrahydrodipicolinate | cytosol | 3.5.99.- | unknown gene | -
rxn02011_c0: UDP-N-acetylmuramoyl-L-alanyl-D-glutamate:meso-2,6- | ATP + UDP-N-acetylmuramoyl-L-alanyl-D-glutamate + meso-2,6-Diaminopimelate -> H+ + ADP + Phosphate + UDP-N-acetylmuramoyl-L-alanyl-D-gamma-glutamyl-meso-2-6-diaminopimelate | cytosol | 6.3.2.13 | unknown gene | -
rxn03164_c0: UDP-N-acetylmuramoyl-L-alanyl-D-glutamyl-meso-2,6- | ATP + UDP-N-acetylmuramoyl-L-alanyl-D-gamma-glutamyl-meso-2-6-diaminopimelate + Ala-Ala -> H+ + ADP + Phosphate + UDP-N-acetylmuramoyl-L-alanyl-D-glutamyl-6-carboxy-L-lysyl-D-alanyl- D-alanine | cytosol | 6.3.2.10, 6.3.2.15 | kb|g.23407.CDS.153 | -

Genes: kb|g.23407.CDS.153, kb|g.23407.CDS.1641, kb|g.23407.CDS.632, kb|g.23407.CDS.518, kb|g.23407.CDS.348